One subsystem of 1314.999 (emmamglass/PATHGENN), a genome-scale metabolic model of Streptococcus pyogenes: 5 reactions and 9 genes.
The model file names no subsystems; reactions are grouped by the subsystem or pathway that their identifiers have in BiGG, VMH, KEGG or MetaCyc, so a group may be only a fragment of its pathway.
Gene identifiers with a prefix, such as fpa:FPR_29210, appear to be sequence matches in KEGG and can belong to other species.

1. S-Adenosyl-L-Methionine:Cobalt-Precorrin-5B (C1)-Methyltransferase, EC 2.1.1.195
   Cobalt-precorrin 5B + S-Adenosyl-L-methionine ⇌ Cobalt-precorrin 6 + S-Adenosyl-homocysteine + H+  (cytosol)
   Genes: fpa:FPR_29210 or fpr:FP2_02770 or fpra:CG447_11805 or pth:PTH_0951

2. Anaerobic Cobalt Chelatase, EC 4.99.1.3
   Co2+ + Sirohydrochlorin ⇌ Cobalt-precorrin 2 + 2 H+  (cytosol)
   Genes: kal:KALB_1452

3. CobT, EC 2.4.2.21
   Dimethylbenzimidazole + Nicotinate ribonucleotide ⇌ alpha-Ribazole 5'-phosphate + H+ + Niacin  (cytosol)
   Genes: bpsa:BBU_1201 or bpl:BURPS1106A_1037

4. adenosylcobyric acid synthase (glutamine-hydrolysing), EC 6.3.5.10
   Adenosyl cobyrinate diamide + 4 H2O + 4 ATP + 4 L-Glutamine ⇌ Adenosylcobyric acid + 4 ADP + 4 Phosphate + 4 L-Glutamate + 4 H+  (cytosol)
   Genes: mete:tca_00754

5. Coproporphyrinogen-Iii:S-Adenosyl-L-Methionine Oxidoreductase(Decarboxylating), EC 1.3.98.3, 1.3.99.22
   CoproporphyrinogenIII + 2 S-Adenosyl-L-methionine ⇌ ProtoporphyrinogenIX + 2 5'-Deoxyadenosine + 2 CO2 + 2 L-Methionine  (cytosol)
   Genes: bwh:A9C19_05950

Subsystem: Porphyrin and chlorophyll metabolism